B theta (franciscozorrilla/Chalmers-iGEM2018): Citric Acid Cycle
Organism: an organism or community that the file does not name
11 reactions.

1. 2-Oxogluterate dehydrogenase, EC 1.2.1.52, 1.2.4.2, 1.8.1.4
   2-Oxoglutarate + Coenzyme A + Nicotinamide adenine dinucleotide -> CO2 + Nicotinamide adenine dinucleotide - reduced + Succinyl-CoA  (c_bth)

2. succinyl-CoA synthetase (ADP-forming), EC 6.2.1.5
   ADP + Phosphate + Succinyl-CoA <-> ATP + Coenzyme A + Succinate  (c_bth)

3. fumarate reductase
   Fumarate + Menaquinol 8 <-> Menaquinone 8 + Succinate  (c_bth)

4. fumarate reductase, EC 1.3.99.1
   2-Demethylmenaquinol 8 + Fumarate <-> 2-Demethylmenaquinone 8 + Succinate  (c_bth)

5. fumarate reductase
   Fumarate + Nicotinamide adenine dinucleotide - reduced <-> Nicotinamide adenine dinucleotide + Succinate  (c_bth)

6. fumarase, EC 4.2.1.2
   Fumarate + H2O <-> L-Malate  (c_bth)

7. malate dehydrogenase, EC 1.1.1.299, 1.1.1.37
   H+ + Nicotinamide adenine dinucleotide - reduced + Oxaloacetate <-> L-Malate + Nicotinamide adenine dinucleotide  (c_bth)

8. isocitrate dehydrogenase (NADP), EC 1.1.1.42
   2-Oxoglutarate + CO2 + Nicotinamide adenine dinucleotide - reduced <-> Isocitrate + Nicotinamide adenine dinucleotide  (c_bth)

9. aconitase (half-reaction B, Isocitrate hydro-lyase), EC 4.2.1.3
   cis-Aconitate + H2O <-> Isocitrate  (c_bth)

10. citrate synthase, EC 2.3.3.1, 2.3.3.16, 2.3.3.3
   Acetyl-CoA + H2O + Oxaloacetate -> Citrate + Coenzyme A + H+  (c_bth)

11. aconitase (half-reaction A, Citrate hydro-lyase), EC 4.2.1.3
   Citrate <-> cis-Aconitate + H2O  (c_bth)